dTDP-rhamnose synthesis in Polaromonas sp. JS666
Subsystem of Polaromonas_sp._JS666_SEED_model (yw595/SEED), a genome-scale metabolic model of Polaromonas sp. JS666. It holds 4 reactions and 5 genes.

1. dTTP:alpha-D-glucose-1-phosphate thymidylyltransferase, EC 2.7.7.33
   Glucose-1-phosphate + TTP <-> PPi + dTDPglucose  (cytosol)
   Genes: (peg.2359) or (peg.5055)

2. dTDPglucose 4,6-hydro-lyase, EC 4.2.1.46
   dTDPglucose -> H2O + dTDP-4-oxo-6-deoxy-D-glucose  (cytosol)
   Genes: peg.2362

3. dTDP-4-dehydro-6-deoxy-D-glucose 3,5-epimerase, EC 5.1.3.13
   dTDP-4-oxo-6-deoxy-D-glucose <-> dTDP-4-oxo-L-rhamnose  (cytosol)
   Genes: peg.2358

4. dTDP-6-deoxy-L-mannose:NADP+ 4-oxidoreductase, EC 1.1.1.133
   NADP + dTDP-rhamnose <-> NADPH + H+ + dTDP-4-oxo-L-rhamnose  (cytosol)
   Genes: peg.2361